C_beijerinckii_791 (DriesClose/Validation-PaRMMoSaHN): serotonin degradation
Organism: an organism or community that the file does not name
79 reactions and 20 genes.

1. 2,5-dioxopentanoate:NADP+ 5-oxidoreductase (rxn00196_c0), EC 1.2.1.26
   H2O + NADP + 2,5-Dioxopentanoate ⇌ 2 H+ + 2-Oxoglutarate + NADPH  (cytosol)
   Genes: HFBJIN_04055 or HFBJIN_10130 or HFBJIN_11770 or HFBJIN_13430 or HFBJIN_25270
   KEGG R00264; MetaNetX MNXR106443

2. Ethanol:NAD+ oxidoreductase (rxn00543_c0), EC 1.1.1.1
   NAD + Ethanol ⇌ H+ + NADH + Acetaldehyde  (cytosol)
   Genes: HFBJIN_01535 or HFBJIN_08115
   KEGG R00754; MetaNetX MNXR95725

3. Acetaldehyde:NAD+ oxidoreductase (rxn00506_c0), EC 1.2.1.5
   H2O + NAD + Acetaldehyde → 2 H+ + NADH + Acetate  (cytosol)
   Genes: HFBJIN_04055 or HFBJIN_10130 or HFBJIN_11770 or HFBJIN_13430 or HFBJIN_25270
   KEGG R00710; MetaNetX MNXR95749

4. 3-aminopropanal:NAD+ oxidoreductase (rxn00653_c0), EC 1.2.1.5
   2 H+ + NADH + beta-Alanine ⇌ H2O + NAD + 3-Aminopropanal  (cytosol)
   Genes: HFBJIN_04055 or HFBJIN_10130 or HFBJIN_11770 or HFBJIN_13430 or HFBJIN_25270
   KEGG R00904; MetaNetX MNXR95748

5. Glycerol:NAD+ oxidoreductase (rxn00763_c0), EC 1.1.1.1
   NAD + Glycerol ⇌ H+ + NADH + D-Glyceraldehyde  (cytosol)
   Genes: HFBJIN_01535 or HFBJIN_08115 or HFBJIN_18060 or HFBJIN_19080
   KEGG R01036; MetaNetX MNXR95709

6. D-Glyceraldehyde:NAD+ oxidoreductase (rxn01286_c0), EC 1.2.1.3, 1.1.1.70
   H2O + NAD + D-Glyceraldehyde → 2 H+ + NADH + Glycerate  (cytosol)
   Genes: HFBJIN_04055 or HFBJIN_10130 or HFBJIN_11770 or HFBJIN_13430 or HFBJIN_25270
   KEGG R01752; MetaNetX MNXR100310

7. 4-Aminobutyraldehyde:NAD+ oxidoreductase (rxn01459_c0), EC 1.2.1.3, 1.1.1.70
   H2O + NADP + 4-Aminobutanal → 2 H+ + NADPH + GABA  (cytosol)
   Genes: HFBJIN_04055 or HFBJIN_10130 or HFBJIN_11770 or HFBJIN_13430 or HFBJIN_25270
   KEGG R01986; MetaNetX MNXR94991

8. Retinol:NAD+ oxidoreductase (rxn01530_c0), EC 1.1.1.1
   NAD + Retinol ⇌ H+ + NADH + Retinal  (cytosol)
   Genes: HFBJIN_01535 or HFBJIN_08115 or HFBJIN_17920
   KEGG R02124; MetaNetX MNXR103439

9. Tryptamine:oxygen oxidoreductase(deaminating)(flavin-containing) (rxn01564_c0), EC 1.4.3.4, 1.4.3.9
   H2O + O2 + Tryptamine → H2O2 + NH3 + Indoleacetaldehyde  (cytosol)
   Genes: HFBJIN_13560 or HFBJIN_20860
   KEGG R02173; MetaNetX MNXR104952

10. Indole-3-acetaldehyde:NAD+ oxidoreductase (rxn01937_c0), EC 1.2.1.3, 1.1.1.70
   H2O + NAD + Indoleacetaldehyde ⇌ 2 H+ + NADH + Indoleacetate  (cytosol)
   Genes: HFBJIN_04055 or HFBJIN_10130 or HFBJIN_11770 or HFBJIN_13430 or HFBJIN_25270
   KEGG R02678; MetaNetX MNXR95744

11. UDPglucuronate beta-D-glucuronosyltransferase(acceptor-unspecific) (rxn01697_c0), EC 2.4.1.17
   UDPglucuronate + Estrone ⇌ UDP + Estrone glucuronide  (cytosol)
   Genes: HFBJIN_08915 or HFBJIN_16590
   KEGG R02358; MetaNetX MNXR107460

12. Propane-1,3-diol:NAD+ 1-oxidoreductase (rxn01710_c0), EC 1.1.1.1
   H+ + NADH + Propanal ⇌ NAD + Optal  (cytosol)
   Genes: HFBJIN_01535 or HFBJIN_08115 or HFBJIN_08875 or HFBJIN_10030 or HFBJIN_11365 or HFBJIN_12605 or HFBJIN_22385 or HFBJIN_23140
   KEGG R02377; MetaNetX MNXR95727

13. Tyramine:oxygen oxidoreductase(deaminating)(flavin-containing) (rxn01715_c0), EC 1.4.3.4, 1.4.3.9
   H2O + O2 + Tyramine → H2O2 + NH3 + 4-Hydroxyphenylacetaldehyde  (cytosol)
   Genes: HFBJIN_13560 or HFBJIN_20860
   KEGG R02382; MetaNetX MNXR104996

14. 4-Hydroxyphenylethanol:NAD+ oxidoreductase (rxn02996_c0), EC 1.1.1.1
   NAD + Tyrosol ⇌ H+ + NADH + 4-Hydroxyphenylacetaldehyde  (cytosol)
   Genes: HFBJIN_01535 or HFBJIN_08115
   KEGG R04304; MetaNetX MNXR108795

15. UDPglucuronate beta-D-glucuronosyltransferase(acceptor-unspecific) (rxn01721_c0), EC 2.4.1.17
   2 H+ + 2 UDPglucuronate + Bilirubin → 2 UDP + Bilirubin-bisglucuronoside  (cytosol)
   Genes: HFBJIN_08915 or HFBJIN_16590
   MetaNetX MNXR107483

16. UDPglucuronate beta-D-glucuronosyltransferase(acceptor-unspecific) (rxn01795_c0), EC 2.4.1.17
   UDPglucuronate + Androsterone ⇌ UDP + Androsterone glucuronide  (cytosol)
   Genes: HFBJIN_08915 or HFBJIN_16590
   KEGG R02478; MetaNetX MNXR107535

17. 17beta-hydroxysteroid UDP-glucuronosyltransferase (rxn01812_c0), EC 2.4.1.17
   UDPglucuronate + Testosterone ⇌ UDP + Testosterone glucuronide  (cytosol)
   Genes: HFBJIN_08915 or HFBJIN_16590
   KEGG R02502; MetaNetX MNXR107547

18. Aminoacetone:oxygen oxidoreductase(deaminating)(flavin-containing) (rxn01833_c0), EC 1.4.3.4, 1.4.3.9
   H2O + O2 + Aminoacetone → H2O2 + NH3 + 2-Oxopropanal  (cytosol)
   Genes: HFBJIN_13560 or HFBJIN_20860
   KEGG R02529; MetaNetX MNXR95149

19. 4-[(1R)-2-Amino-1-hydroxyethyl]-1,2-benzenediol:oxygen oxidoreductase(deaminating)(flavin-containing) (rxn01836_c0), EC 1.4.3.4, 1.4.3.9
   H2O + O2 + Arterenol → H2O2 + NH3 + 3,4-Dihydroxymandelaldehyde  (cytosol)
   Genes: HFBJIN_13560 or HFBJIN_20860
   KEGG R02532; MetaNetX MNXR94988

20. 3,4-Dihydroxyphenylethyleneglycol:NAD+ oxidoreductase (rxn03333_c0), EC 1.1.1.1
   NAD + 3,4-Dihydroxyphenylethyleneglycol ⇌ H+ + NADH + 3,4-Dihydroxymandelaldehyde  (cytosol)
   Genes: HFBJIN_01535 or HFBJIN_08115
   KEGG R04880; MetaNetX MNXR94833

21. 3,4-Dihydroxymandelaldehyde:NAD+ oxidoreductase (rxn03335_c0), EC 1.2.1.5
   H2O + NAD + 3,4-Dihydroxymandelaldehyde ⇌ 2 H+ + NADH + Dihydroxymandelic acid  (cytosol)
   Genes: HFBJIN_04055 or HFBJIN_10130 or HFBJIN_11770 or HFBJIN_13430 or HFBJIN_25270
   KEGG R04882; MetaNetX MNXR109188

22. 4-aminobutanal:NAD+ 1-oxidoreductase (rxn01851_c0), EC 1.2.1.19, 1.5.1.35
   H2O + NAD + 4-Aminobutanal → 2 H+ + NADH + GABA  (cytosol)
   Genes: HFBJIN_04055 or HFBJIN_10130 or HFBJIN_11770 or HFBJIN_13430 or HFBJIN_25270
   KEGG R02549; MetaNetX MNXR95191

23. Phenylethylalcohol:NAD+ oxidoreductase (rxn01902_c0), EC 1.1.1.1
   NAD + 2-phenylethanol ⇌ H+ + NADH + alpha-Tolualdehyde  (cytosol)
   Genes: HFBJIN_01535 or HFBJIN_08115
   KEGG R02611; MetaNetX MNXR95722

24. Phenethylamine:oxygen oxidoreductase (deaminating) (rxn01903_c0), EC 1.4.3.4, 1.4.3.9
   H2O + O2 + Phenethylamine → H2O2 + NH3 + alpha-Tolualdehyde  (cytosol)
   Genes: HFBJIN_13560 or HFBJIN_20860
   KEGG R02613; MetaNetX MNXR102461

25. rxn02078 (rxn02078_c0), EC 2.4.1.17
   H+ + UDPglucuronate + Tretin M → UDP + Retinoyl glucuronide  (cytosol)
   Genes: HFBJIN_08915 or HFBJIN_16590
   KEGG R02902; MetaNetX MNXR107814

26. 5-Hydroxytryptamine:oxygen oxidoreductase(deaminating)(flavin-containing) (rxn02081_c0), EC 1.4.3.4, 1.4.3.9
   H2O + O2 + Serotonin → H2O2 + NH3 + 5-Hydroxyindoleacetaldehyde  (cytosol)
   Genes: HFBJIN_13560 or HFBJIN_20860
   KEGG R02908; MetaNetX MNXR95082

27. 5-Hydroxyindoleacetaldehyde:NAD+ oxidoreductase (rxn03354_c0), EC 1.2.1.3, 1.1.1.70
   H2O + NAD + 5-Hydroxyindoleacetaldehyde ⇌ 2 H+ + NADH + 5-Hydroxyindoleacetate  (cytosol)
   Genes: HFBJIN_04055 or HFBJIN_10130 or HFBJIN_11770 or HFBJIN_13430 or HFBJIN_25270
   KEGG R04903; MetaNetX MNXR109205

28. 4-[(1R)-1-Hydroxy-2-(methylamino)ethyl]-1,2-benzenediol:oxygen oxidoreductase(deaminating)(flavin-containing) (rxn02087_c0), EC 1.4.3.4, 1.4.3.9
   H2O + O2 + L-Adrenaline → H2O2 + Methanamine + 3,4-Dihydroxymandelaldehyde  (cytosol)
   Genes: HFBJIN_13560 or HFBJIN_20860
   KEGG R02919; MetaNetX MNXR107825

29. 2-Propyn-1-al:NAD+ oxidoreductase (rxn02106_c0), EC 1.2.1.3, 1.1.1.70
   H2O + NAD + 2-Propyn-1-al ⇌ 2 H+ + NADH + Propynoate  (cytosol)
   Genes: HFBJIN_04055 or HFBJIN_10130 or HFBJIN_11770 or HFBJIN_13430 or HFBJIN_25270
   KEGG R02940; MetaNetX MNXR107839

30. D-Glucuronolactone:NAD+ oxidoreductase (rxn02122_c0), EC 1.2.1.3, 1.1.1.70
   2 H2O + NAD + Glucurone → 3 H+ + NADH + D-Glucarate  (cytosol)
   Genes: HFBJIN_04055 or HFBJIN_10130 or HFBJIN_11770 or HFBJIN_13430 or HFBJIN_25270
   KEGG R02957; MetaNetX MNXR95753

31. UDPglucuronate beta-D-glucuronosyltransferase(acceptor-unspecific) (rxn02217_c0), EC 2.4.1.17
   UDPglucuronate + Estradiol ⇌ UDP + Estradiol-17beta 3-glucuronide  (cytosol)
   Genes: HFBJIN_08915 or HFBJIN_16590
   KEGG R03091; MetaNetX MNXR107942

32. 4-Trimethylammoniobutanal:NAD+ 1-oxidoreductase (rxn02350_c0), EC 1.2.1.47
   H2O + NAD + 4-Trimethylammoniobutanal ⇌ 2 H+ + NADH + gamma-butyrobetaine  (cytosol)
   Genes: HFBJIN_04055 or HFBJIN_10130 or HFBJIN_11770 or HFBJIN_13430 or HFBJIN_25270
   KEGG R03283; MetaNetX MNXR108074

33. (S)-Methylmalonate semialdehyde:NAD+ oxidoreductase (rxn02729_c0), EC 1.2.1.3, 1.1.1.70
   H2O + NAD + 3-Oxo-2-methylpropanoate ⇌ 2 H+ + NADH + Methylmalonate  (cytosol)
   Genes: HFBJIN_04055 or HFBJIN_10130 or HFBJIN_11770 or HFBJIN_13430 or HFBJIN_25270

34. N-Acetylputrescine:oxygen oxidoreductase(deaminating)(flavin-containing) (rxn02826_c0), EC 1.4.3.4, 1.4.3.9
   H2O + O2 + N-Acetylputrescine → H2O2 + NH3 + N4-Acetylaminobutanal  (cytosol)
   Genes: HFBJIN_13560 or HFBJIN_20860
   KEGG R04025; MetaNetX MNXR95900

35. N4-Acetylaminobutanal:NAD+ oxidoreductase (rxn03423_c0), EC 1.2.1.3, 1.1.1.70
   H2O + NAD + N4-Acetylaminobutanal ⇌ 2 H+ + NADH + 4-Acetamidobutanoate  (cytosol)
   Genes: HFBJIN_04055 or HFBJIN_10130 or HFBJIN_11770 or HFBJIN_13430 or HFBJIN_25270
   KEGG R05050; MetaNetX MNXR101805

36. Imidazole acetaldehyde:NAD+ oxidoreductase (rxn02853_c0), EC 1.2.1.3, 1.1.1.70
   H2O + NAD + Imidazole acetaldehyde ⇌ 2 H+ + NADH + 4-Imidazoleacetate  (cytosol)
   Genes: HFBJIN_04055 or HFBJIN_10130 or HFBJIN_11770 or HFBJIN_13430 or HFBJIN_25270
   KEGG R04065; MetaNetX MNXR95745

37. 4-(2-Aminoethyl)-1,2-benzenediol:oxygen oxidoreductase(deaminating)(flavin-containing) (rxn02993_c0), EC 1.4.3.4, 1.4.3.9
   H2O + O2 + Dopamine → H2O2 + NH3 + Protocatechuatealdehyde  (cytosol)
   Genes: HFBJIN_13560 or HFBJIN_20860
   KEGG R04300; MetaNetX MNXR94989

38. 3,4-Dihydroxyphenylacetaldehyde:NAD+ oxidoreductase (rxn02364_c0), EC 1.2.1.29
   H2O + NAD + Protocatechuatealdehyde ⇌ 2 H+ + NADH + Homoprotocatechuate  (cytosol)
   Genes: HFBJIN_04055 or HFBJIN_10130 or HFBJIN_11770 or HFBJIN_13430 or HFBJIN_25270
   KEGG R03300; MetaNetX MNXR94831

39. UDPglucuronate beta-D-glucuronosyltransferase(acceptor-unspecific) (rxn03024_c0), EC 2.4.1.17
   UDPglucuronate + Etiocholan-3alpha-ol-17-one ⇌ UDP + Etiocholan-3alpha-ol-17-one 3-glucuronide  (cytosol)
   Genes: HFBJIN_08915 or HFBJIN_16590
   KEGG R04352; MetaNetX MNXR108834

40. UDPglucuronate beta-D-glucuronosyltransferase(acceptor-unspecific) (rxn03025_c0), EC 2.4.1.17
   UDPglucuronate + 2-Methoxyestrone ⇌ UDP + 2-Methoxyestrone 3-glucuronide  (cytosol)
   Genes: HFBJIN_08915 or HFBJIN_16590
   KEGG R04353; MetaNetX MNXR108835

41. UDPglucuronate beta-D-glucuronosyltransferase(acceptor-unspecific) (rxn03026_c0), EC 2.4.1.17
   UDPglucuronate + 2-Methoxyestradiol-17beta ⇌ UDP + 2-Methoxy-estradiol-17beta 3-glucuronide  (cytosol)
   Genes: HFBJIN_08915 or HFBJIN_16590
   KEGG R04354; MetaNetX MNXR108836

42. N-Methylhistamine:oxygen oxidoreductase (deaminating) (copper-containing) (rxn03195_c0), EC 1.4.3.4, 1.4.3.9
   H2O + O2 + 3-Methylhistamine → H2O2 + NH3 + Methylimidazoleacetaldehyde  (cytosol)
   Genes: HFBJIN_13560 or HFBJIN_20860
   KEGG R04674; MetaNetX MNXR109037

43. UDPglucuronate beta-D-glucuronosyltransferase(acceptor-unspecific) (rxn03202_c0), EC 2.4.1.17
   UDPglucuronate + Estriol ⇌ UDP + 16-Glucuronide-estriol  (cytosol)
   Genes: HFBJIN_08915 or HFBJIN_16590
   KEGG R04683; MetaNetX MNXR109043

44. rxn03282 (rxn03282_c0), EC 1.1.1.1
   NAD + 5beta-Cholestane-3alpha,7alpha,26-triol ⇌ H+ + NADH + 3alpha,7alpha-Dihydroxy-5beta-cholestan-26-al  (cytosol)
   Genes: HFBJIN_01535 or HFBJIN_08115
   KEGG R04805; MetaNetX MNXR109129

45. 3alpha,7alpha-Dihydroxy-5beta-cholestan-26-al:NAD+ oxidoreductase (rxn03106_c0), EC 1.2.1.3, 1.1.1.70
   H2O + NAD + 3alpha,7alpha-Dihydroxy-5beta-cholestan-26-al ⇌ 2 H+ + NADH + 3alpha,7alpha-Dihydroxy-5beta-cholestanate  (cytosol)
   Genes: HFBJIN_04055 or HFBJIN_10130 or HFBJIN_11770 or HFBJIN_13430 or HFBJIN_25270
   KEGG R04506; MetaNetX MNXR108934

46. 3-Methoxytyramine:oxygen oxidoreductase (deaminating) (copper-containing) (rxn03342_c0), EC 1.4.3.4, 1.4.3.9
   H2O + O2 + 3-Methoxytyramine → H2O2 + NH3 + 3-Methoxy-4-hydroxyphenylacetaldehyde  (cytosol)
   Genes: HFBJIN_13560 or HFBJIN_20860
   KEGG R04890; MetaNetX MNXR94931

47. L-Normetanephrine:oxygen oxidoreductase (deaminating) (copper-containing) (rxn03345_c0), EC 1.4.3.4, 1.4.3.9
   H2O + O2 + L-Normetanephrine → H2O2 + NH3 + 3-Methoxy-4-hydroxyphenylglycolaldehyde  (cytosol)
   Genes: HFBJIN_13560 or HFBJIN_20860
   KEGG R04893; MetaNetX MNXR109198

48. 3-Methoxy-4-hydroxyphenylglycolaldehyde:NAD+ oxidoreductase (rxn03343_c0), EC 1.2.1.5
   H2O + NAD + 3-Methoxy-4-hydroxyphenylglycolaldehyde ⇌ 2 H+ + NADH + Vanillylmandelic acid  (cytosol)
   Genes: HFBJIN_04055 or HFBJIN_10130 or HFBJIN_11770 or HFBJIN_13430 or HFBJIN_25270
   KEGG R04891; MetaNetX MNXR109196

49. L-Metanephrine:oxygen oxidoreductase (deaminating) (flavin-containing) (rxn03346_c0), EC 1.4.3.4, 1.4.3.9
   H2O + O2 + L-Metanephrine → H2O2 + Methanamine + 3-Methoxy-4-hydroxyphenylglycolaldehyde  (cytosol)
   Genes: HFBJIN_13560 or HFBJIN_20860
   KEGG R04894; MetaNetX MNXR109199

50. 3-Hydroxykynurenamine:oxygen oxidoreductase(deaminating)(flavin-containing) (rxn03358_c0), EC 1.4.3.4, 1.4.3.9
   O2 + 3-Hydroxykynurenamine → H2O2 + NH3 + Quinoline-4,8-diol  (cytosol)
   Genes: HFBJIN_13560 or HFBJIN_20860
   KEGG R04907; MetaNetX MNXR94907

51. 5-Hydroxykynurenamine:oxygen oxidoreductase(deaminating)(flavin-containing) (rxn03359_c0), EC 1.4.3.4, 1.4.3.9
   O2 + 5-Hydroxykynurenamine → H2O2 + NH3 + Quinoline-4,6-diol  (cytosol)
   Genes: HFBJIN_13560 or HFBJIN_20860

52. Chloroacetaldehyde:NAD+ oxidoreductase (rxn03598_c0), EC 1.2.1.3, 1.1.1.70
   H2O + NAD + 2-Chloroethanal ⇌ 2 H+ + NADH + Chloroacetic acid  (cytosol)
   Genes: HFBJIN_04055 or HFBJIN_10130 or HFBJIN_11770 or HFBJIN_13430 or HFBJIN_25270
   KEGG R05286; MetaNetX MNXR109457

53. 3-Methylbutanol:NAD(P) oxidoreductase (rxn03955_c0), EC 1.1.1.1
   NAD + Isoamyl alcohol ⇌ H+ + NADH + 3-Methylbutanal  (cytosol)
   Genes: HFBJIN_01535 or HFBJIN_08115
   MetaNetX MNXR95720

54. Aldehyde:NAD+ oxidoreductase (rxn04234_c0), EC 1.2.1.3, 1.1.1.70
   H2O + NAD + Perillaldehyde ⇌ 2 H+ + NADH + Perillic acid  (cytosol)
   Genes: HFBJIN_04055 or HFBJIN_10130 or HFBJIN_11770 or HFBJIN_13430 or HFBJIN_25270
   KEGG R06366; MetaNetX MNXR110183

55. 1-hydroxymethylnaphthalene:NAD+ oxidoreductase (rxn04726_c0), EC 1.1.1.1
   NAD + 1-Naphthalenemethanol ⇌ H+ + NADH + 1-Naphthaldehyde  (cytosol)
   Genes: HFBJIN_01535 or HFBJIN_08115
   KEGG R06917; MetaNetX MNXR110642

56. (2-naphthyl)methanol:NAD+ oxidoreductase (rxn04736_c0), EC 1.1.1.1
   NAD + (2-Naphthyl)methanol ⇌ H+ + NADH + 2-Naphthaldehyde  (cytosol)
   Genes: HFBJIN_01535 or HFBJIN_08115
   KEGG R06927; MetaNetX MNXR110652

57. Trichloroethanol:NAD+ oxidoreductase (rxn04908_c0), EC 1.1.1.1
   H+ + NADH + Chloral hydrate → H2O + NAD + Trichloroethanol  (cytosol)
   Genes: HFBJIN_01535 or HFBJIN_08115
   KEGG R07105; MetaNetX MNXR110813

58. UDP-glucuronate beta-D-glucuronosyltransferase (rxn04909_c0), EC 2.4.1.17
   UDPglucuronate + Trichloroethanol ⇌ UDP + Urochloralic acid  (cytosol)
   Genes: HFBJIN_08915 or HFBJIN_16590
   KEGG R07106; MetaNetX MNXR110814

59. 3'-Phosphoadenylylsulfate:phenol sulfotransferase (rxn05946_c0), EC 2.8.2.1
   3-phosphoadenylylsulfate + Phenol → H+ + Adenosine 3-5-bisphosphate + Arylsulfate  (cytosol)
   KEGG R01242; MetaNetX MNXR106881

60. 1-octanal dehydrogenase (NAD+) (rxn09975_c0), EC 1.2.1.3, 1.1.1.70
   H2O + NAD + octanal ⇌ 2 H+ + NADH + octanoate  (cytosol)
   Genes: HFBJIN_04055 or HFBJIN_10130 or HFBJIN_11770 or HFBJIN_13430 or HFBJIN_25270
   MetaNetX MNXR95760

61. fatty aldehyde dehydrogenase (rxn19124_c0), EC 1.2.1.3, 1.1.1.70
   H2O + NAD + 1-Octanal ⇌ 2 H+ + NADH + octanoate  (cytosol)
   Genes: HFBJIN_04055 or HFBJIN_10130 or HFBJIN_11770 or HFBJIN_13430 or HFBJIN_25270

62. rxn11787 (rxn11787_c0), EC 2.4.1.17
   UDPglucuronate + SN-38 ⇌ UDP + SN-38G  (cytosol)
   Genes: HFBJIN_08915 or HFBJIN_16590
   KEGG R08259; MetaNetX MNXR111814

63. rxn11789 (rxn11789_c0), EC 2.4.1.17
   UDPglucuronate + Codeine ⇌ UDP + Codeine-6-glucuronide  (cytosol)
   Genes: HFBJIN_08915 or HFBJIN_16590
   KEGG R08261; MetaNetX MNXR111816

64. rxn11790 (rxn11790_c0), EC 2.4.1.17
   UDPglucuronate + Morphine ⇌ UDP + Morphine-3-glucuronide  (cytosol)
   Genes: HFBJIN_08915 or HFBJIN_16590
   KEGG R08262; MetaNetX MNXR111817

65. rxn11791 (rxn11791_c0), EC 2.4.1.17
   UDPglucuronate + Morphine ⇌ UDP + Morphine-6-glucuronide  (cytosol)
   Genes: HFBJIN_08915 or HFBJIN_16590
   KEGG R08263; MetaNetX MNXR111818

66. alcophosphamide:NAD+ oxidoreductase (rxn11809_c0), EC 1.1.1.1
   H+ + NADH + Aldophosphamide ⇌ NAD + Alcophosphamide  (cytosol)
   Genes: HFBJIN_01535 or HFBJIN_08115
   KEGG R08281; MetaNetX MNXR111836

67. 2-phenyl-1,3-propanediol monocarbamate:NAD+ oxidoreductase (rxn11834_c0), EC 1.1.1.1
   NAD + 2-Phenyl-1,3-propanediol monocarbamate ⇌ H+ + NADH + 3-Carbamoyl-2-phenylpropionaldehyde  (cytosol)
   Genes: HFBJIN_01535 or HFBJIN_08115
   KEGG R08306; MetaNetX MNXR111858

68. 4-hydroxy-5-phenyltetrahydro-1,3-oxazin-2-one:NAD+ oxidoreductase (rxn11838_c0), EC 1.1.1.1
   NAD + 4-Hydroxy-5-phenyltetrahydro-1,3-oxazin-2-one ⇌ H+ + NADH + 5-Phenyl-1,3-oxazinane-2,4-dione  (cytosol)
   Genes: HFBJIN_01535 or HFBJIN_08115
   KEGG R08310; MetaNetX MNXR111862

69. didemethylcitalopram:oxygen oxidoreductase(deaminating)(flavin-containing) (rxn11875_c0), EC 1.4.3.4, 1.4.3.9
   H2O + O2 + Didemethylcitalopram → H2O2 + NH3 + Citalopram aldehyde  (cytosol)
   Genes: HFBJIN_13560 or HFBJIN_20860
   KEGG R08348; MetaNetX MNXR97217

70. Citalopram:oxygen oxidoreductase(deaminating)(flavin-containing) (rxn12038_c0), EC 1.4.3.4, 1.4.3.9
   H2O + O2 + Citalopram → H2O2 + Citalopram aldehyde + (CH3)2NH  (cytosol)
   Genes: HFBJIN_13560 or HFBJIN_20860
   KEGG R08346; MetaNetX MNXR111897

71. Demethylcitalopram:oxygen oxidoreductase(deaminating)(flavin-containing) (rxn12039_c0), EC 1.4.3.4, 1.4.3.9
   H2O + O2 + Demethylcitalopram → H2O2 + Methanamine + Citalopram aldehyde  (cytosol)
   Genes: HFBJIN_13560 or HFBJIN_20860
   KEGG R08347; MetaNetX MNXR111898

72. UDPglucuronate beta-D-glucuronosyltransferase (acceptor-unspecific) (rxn14014_c0), EC 2.4.1.17
   UDPglucuronate + ROH ⇌ UDP + Glucuronide  (cytosol)
   Genes: HFBJIN_08915 or HFBJIN_16590
   KEGG R01383; MetaNetX MNXR106962

73. trans-3-Chloro-2-propene-1-ol:NAD+ oxidoreductase (rxn14054_c0), EC 1.1.1.1
   NAD + trans-3-Chloro-2-propene-1-ol ⇌ H+ + NADH + 3-Chloroallyl aldehyde  (cytosol)
   Genes: HFBJIN_01535 or HFBJIN_08115
   KEGG R05233; MetaNetX MNXR109409

74. cis-3-Chloro-2-propene-1-ol:NAD+ oxidoreductase (rxn14089_c0), EC 1.1.1.1
   NAD + cis-3-Chloro-2-propene-1-ol ⇌ H+ + NADH + cis-3-Chloroallyl aldehyde  (cytosol)
   Genes: HFBJIN_01535 or HFBJIN_08115
   KEGG R05234; MetaNetX MNXR109410

75. UDP-glucuronate glucuronohydrolase (rxn14144_c0), EC 2.4.1.17
   H2O + UDPglucuronate → UDP + Glucuronate  (cytosol)
   Genes: HFBJIN_08915 or HFBJIN_16590
   KEGG R08615; MetaNetX MNXR105069

76. UDP-glucuronate glucuronohydrolase (rxn15770_c0), EC 2.4.1.17
   H2O + UDPglucuronate → UDP + beta-D-Glucuronic acid  (cytosol)
   Genes: HFBJIN_08915 or HFBJIN_16590

77. R09426 (rxn16263_c0), EC 2.4.1.17
   UDPglucuronate + 4-(Methylnitrosamino)-1-(3-pyridyl)-1-butanol ⇌ UDP + 4-(Methylnitrosamino)-1-(3-pyridyl)-1-butanol glucuronide  (cytosol)
   Genes: HFBJIN_08915 or HFBJIN_16590

78. R09427 (rxn16264_c0), EC 2.4.1.17
   H+ + UDPglucuronate + 4-(Methylnitrosamino)-1-(3-pyridyl)-1-butanol ⇌ UDP + NNAL-N-glucuronide  (cytosol)
   Genes: HFBJIN_08915 or HFBJIN_16590

79. 3-Butyn-1-al:NAD+ oxidoreductase (rxn33160_c0), EC 1.2.1.3, 1.1.1.70
   H2O + NAD + 3-Butyn-1-al ⇌ 2 H+ + NADH + 3-Butynoate  (cytosol)
   Genes: HFBJIN_04055 or HFBJIN_10130 or HFBJIN_11770 or HFBJIN_13430 or HFBJIN_25270